Glycosaminoglycan degradation in Escherichia coli (strain K12 / MC4100 / BW2952)
Subsystem of Path2Models BMID000000140983, a genome-scale metabolic model of Escherichia coli (strain K12 / MC4100 / BW2952). It holds 1 reaction and 1 gene.
The model assigns no subsystems; reactions are grouped by the KEGG pathway of their KEGG reaction, so a group may be only a fragment of its pathway. Arrows are two-way because the pipeline did not curate directions.

1. MNXR17580_i, EC 3.2.1.31
   H2O + MNXM9339 <-> D-glucopyranuronate + MNXM9322  (intracellular)
   Genes: BWG_1431